AGORA2 Helicobacter pylori Hp P 2: Xenobiotics metabolism
Organism: Helicobacter pylori Hp P 2
18 reactions and 11 genes.
Reactions are grouped by the subsystem they have in other AGORA2 strains.

- Aldophosphamide + H+ + NADH <=> Alcophosphamide + NAD+ in the cytoplasm. alcophosphamide:NAD+ oxidoreductase, encoded by AYS64_RS07250 or AYS64_RS05380.
- H2O + NAD+ + o-Formylbenzoic acid <=> 2 H+ + NADH + Phthalate in the cytoplasm. 2-carboxybenzaldehyde dehydrogenase, encoded by WP_000860934.1 or AYS64_RS06270.
- cis-3-Chloro-2-propene-1-ol + NAD+ <=> cis-3-Chloroallyl aldehyde + H+ + NADH in the cytoplasm. cis-3-Chloro-2-propene-1-ol:NAD+ oxidoreductase, encoded by AYS64_RS07250 or AYS64_RS05380.
- 5-Deoxy-5-fluorocytidine + H2O + H+ <=> 5-Deoxy-5-fluorouridine + Ammonium in the cytoplasm. 5-deoxy-5-fluorocytidine aminohydrolase, encoded by AYS64_RS03135.
- formaldehyde + Mycothiol + NAD+ <=> H+ + NADH + S-Formylmycothiol in the cytoplasm. formaldehyde:NAD+ oxidoreductase (mycothiol-formylating), encoded by AYS64_RS06270 or WP_000860934.1.
- ATP + Guanidinoethyl methyl phosphate <=> ADP + H+ + N-Phosphoguanidinoethyl methyl phosphate in the cytoplasm. ATP:guanidinoethyyl-methyl-phosphate phosphotransferase, encoded by WP_001078657.1 or AYS64_RS02545.
- Chloral Hydrate + H+ + NADH => Trichloroethanol + H2O + NAD+ in the cytoplasm. Trichloroethanol:NAD+ Oxidoreductase (EC 1.1.1.1), encoded by AYS64_RS07250 or AYS64_RS05380.
- 2-Hydroxy-4-hydroxymethyl-benzaldehyde + H2O + NAD+ <=> 4-Hydroxymethylsalicylate + 2 H+ + NADH in the cytoplasm. 4-Hydroxymethylsalicylaldehyde: NAD+ Oxidoreductase, encoded by WP_000860934.1 or AYS64_RS06270.
- 1-Hydroxy-2-naphthaldehyde + H2O + NAD+ <=> 1-Hydroxy-2-naphthoate + 2 H+ + NADH in the cytoplasm. 1-Hydroxy-2-naphthaldehyde: NAD+ Oxidoreductase, encoded by WP_000860934.1 or AYS64_RS06270.
- 4-Hydroxy-5-phenyltetrahydro-1,3-oxazin-2-one + NAD+ <=> 5-Phenyl-1,3-oxazinane-2,4-dione + H+ + NADH in the cytoplasm. 4-hydroxy-5-phenyltetrahydro-1,3-oxazin-2-one:NAD+ oxidoreductase, encoded by AYS64_RS05380 or AYS64_RS07250.
- ATP + Deoxy-5-methylcytidylate <=> 5-Methyldeoxycytidine diphosphate + ADP in the cytoplasm. ATP:5-methyldeoxycytidine-5-phosphate phosphotransferase, encoded by WP_001148063.1.
- H2O + 2-Hydroxy-3-methylbenzaldehyde + NAD+ <=> 3-Methylsalicylate + 2 H+ + NADH in the cytoplasm. 3-Methylsalicylaldehyde: NAD+ Oxidoreductase, encoded by AYS64_RS06270 or WP_000860934.1.
- 1-Naphthaldehyde + H2O + NAD+ <=> alpha-Naphthoic acid + 2 H+ + NADH in the cytoplasm. 1-Naphthaldehyde: NAD+ Oxidoreductase, encoded by AYS64_RS06270 or WP_000860934.1.
- 2-Naphthaldehyde + H2O + NAD+ <=> beta-Naphthoic acid + 2 H+ + NADH in the cytoplasm. 2-Naphthaldehyde: NAD+ Oxidoreductase, encoded by WP_000860934.1 or AYS64_RS06270.
- 2-Phenyl-1,3-propanediol monocarbamate + NAD+ <=> 3-Carbamoyl-2-phenylpropionaldehyde + H+ + NADH in the cytoplasm. 2-phenyl-1,3-propanediol monocarbamate:NAD+ oxidoreductase, encoded by AYS64_RS07250 or AYS64_RS05380.
- NAD+ + trans-3-Chloro-2-propene-1-ol <=> H+ + NADH + trans-3-Chloroallyl aldehyde in the cytoplasm. trans-3-Chloro-2-propene-1-ol:NAD+ oxidoreductase, encoded by AYS64_RS07250 or AYS64_RS05380.
- 6-Thioinosine 5-monophosphate + H2O + NAD+ <=> 6-Thioxanthine 5-monophosphate + H+ + NADH in the cytoplasm. 6-thioinosine 5-monophosphate:NAD+ oxidoreductase, encoded by WP_001223727.1.
- ATP + Viomycin <=> ADP + H+ + O-Phosphoviomycin in the cytoplasm. ATP:viomycin O-phosphotransferase, encoded by AYS64_RS03730 or WP_001279212.1.

Genes: AYS64_RS07250, AYS64_RS05380, WP_000860934.1, AYS64_RS06270, AYS64_RS03135, WP_001078657.1, AYS64_RS02545, WP_001148063.1, WP_001223727.1, AYS64_RS03730, WP_001279212.1